Path2Models BMID000000142680: beta-Alanine metabolism
Organism: Candidatus Kinetoplastibacterium blastocrithidii TCC012E
1 reaction and 1 gene.
The model assigns no subsystems; reactions are grouped by the KEGG pathway of their KEGG reaction, so a group may be only a fragment of its pathway. Arrows are two-way because the pipeline did not curate directions.

1. (R)-Pantoate:beta-alanine ligase (AMP-forming) (MNXR4088_i), EC 6.3.2.1
   H(+) + diphosphate(3-) + AMP + (R)-pantothenate ⇌ beta-alanine zwitterion + ATP + (R)-pantoate  (intracellular)
   Genes: BCUE_0050